Alanine, aspartate and glutamate metabolism - Streptococcus suis ST1 (serotype 1)
KEGG pathway srp00250
Organism: Streptococcus suis ST1 (serotype 1) (Prokaryotes > Bacteria > Bacilli > Streptococcus)
Genes are placed on KEGG's reference pathway by orthology. The organism may not use every step.
Class: Metabolism > Amino acid metabolism

Reactions:
  L-Glutamate <=> Ammonia + 2-Oxoglutarate. L-Glutamate + NADP+ + H2O <=> 2-Oxoglutarate + Ammonia + NADPH + H+ (R00248, EC 1.4.1.4). Catalysed by glutamate dehydrogenase (NADP+): gdh (SSUST1_0247).
  L-Glutamate => L-Glutamine. ATP + L-Glutamate + Ammonia <=> ADP + Orthophosphate + L-Glutamine (R00253, EC 6.3.1.2). Catalysed by glutamine synthetase: SSUST1_0171.
  L-Glutamine => Ammonia + L-Glutamate. L-Glutamine + H2O <=> L-Glutamate + Ammonia (R00256, EC 6.3.5.5). Catalysed by carbamoyl-phosphate synthase large subunit: carB (SSUST1_1043); carbamoyl-phosphate synthase small subunit: carA (SSUST1_1044).
  L-Glutamine => Carbamoyl phosphate. 2 ATP + L-Glutamine + HCO3- + H2O <=> 2 ADP + Orthophosphate + L-Glutamate + Carbamoyl phosphate (R00575, EC 6.3.5.5). Catalysed by carbamoyl-phosphate synthase large subunit: carB; carbamoyl-phosphate synthase small subunit: carA.
  L-Glutamine => D-Glucosamine 6-phosphate. L-Glutamine + D-Fructose 6-phosphate <=> L-Glutamate + D-Glucosamine 6-phosphate (R00768, EC 2.6.1.16). Catalysed by glutamine---fructose-6-phosphate transaminase (isomerizing): SSUST1_1264.
  L-Glutamine => 5-Phosphoribosylamine. 5-Phosphoribosylamine + Diphosphate + L-Glutamate <=> L-Glutamine + 5-Phospho-alpha-D-ribose 1-diphosphate + H2O (R01072, EC 2.4.2.14). Catalysed by amidophosphoribosyltransferase: SSUST1_0033.
  L-Alanine <=> Pyruvate. L-Alanine + 2-Oxoglutarate <=> Pyruvate + L-Glutamate (R00258, EC 2.6.1.2). Catalysed by alanine-synthesizing transaminase: SSUST1_0353.
  L-Aspartate => L-Asparagine. ATP + L-Aspartate + Ammonia <=> AMP + Diphosphate + L-Asparagine (R00483, EC 6.3.1.1). Catalysed by aspartate--ammonia ligase: SSUST1_0468.
  L-Asparagine => L-Aspartate. L-Asparagine + H2O <=> L-Aspartate + Ammonia (R00485, EC 3.5.1.1). Catalysed by L-asparaginase: asnB (SSUST1_0348).
  L-Asparagine => 2-Oxosuccinamate. L-Asparagine + 2-Oxo acid <=> 2-Oxosuccinamate + L-Amino acid (R01346, EC 2.6.1.14). Catalysed by asparagine---oxo-acid transaminase: SSUST1_1196.
  L-Aspartate => N6-(1,2-Dicarboxyethyl)-AMP. GTP + IMP + L-Aspartate <=> GDP + Orthophosphate + N6-(1,2-Dicarboxyethyl)-AMP (R01135, EC 6.3.4.4). Catalysed by adenylosuccinate synthase: SSUST1_1861.
  N6-(1,2-Dicarboxyethyl)-AMP => Fumarate. N6-(1,2-Dicarboxyethyl)-AMP <=> Fumarate + AMP (R01083, EC 4.3.2.2). Catalysed by adenylosuccinate lyase: SSUST1_0044.
  L-Aspartate => N-Carbamoyl-L-aspartate. Carbamoyl phosphate + L-Aspartate <=> Orthophosphate + N-Carbamoyl-L-aspartate (R01397, EC 2.1.3.2). Catalysed by aspartate carbamoyltransferase catalytic subunit: pyrB (SSUST1_1046).
  N-(L-Arginino)succinate => Fumarate. N-(L-Arginino)succinate <=> Fumarate + L-Arginine (R01086, EC 4.3.2.1). Catalysed by argininosuccinate lyase: argH (SSUST1_1909).

Compounds on the reference map, across all species:
Ammonia; Pyruvate; L-Glutamate; 2-Oxoglutarate; Oxaloacetate; L-Alanine; Succinate; L-Aspartate; L-Glutamine; Fumarate; L-Asparagine; Citrate; Carbamoyl phosphate; Succinate semialdehyde; 4-Aminobutanoate; D-Glucosamine 6-phosphate; D-Aspartate; N-Carbamoyl-L-aspartate; 2-Oxoglutaramate; N-Acetyl-L-aspartate; 2-Oxosuccinamate; 5-Phosphoribosylamine; N-(L-Arginino)succinate; N6-(1,2-Dicarboxyethyl)-AMP; (S)-1-Pyrroline-5-carboxylate; N-Acetylaspartylglutamate; beta-Citryl-L-glutamate; N-Acetylaspartylglutamylglutamate

Related pathways:
  Glycolysis / Gluconeogenesis; Citrate cycle (TCA cycle); Arginine biosynthesis; Purine metabolism; Pyrimidine metabolism; Glycine, serine and threonine metabolism; Monobactam biosynthesis; Lysine biosynthesis; Arginine and proline metabolism; Cyanoamino acid metabolism; D-Amino acid metabolism; Glutathione metabolism; Amino sugar and nucleotide sugar metabolism; Pyruvate metabolism; Glyoxylate and dicarboxylate metabolism; Butanoate metabolism; C5-Branched dibasic acid metabolism; Nicotinate and nicotinamide metabolism; Pantothenate and CoA biosynthesis; Nitrogen metabolism
